Terpenoid backbone biosynthesis in Yarrowia lipolytica
Subsystem of Genome-scale model of Yarrowia lipolytica W29 (yhong075-sketch/iyali26_gem), a genome-scale metabolic model of Yarrowia lipolytica. It holds 34 reactions and 9 genes.

reaction | equation | compartment | EC | gene rule | PMID
R217: cis-prenyltransferase step 01 | farnesyl diphosphate + isopentenyl diphosphate + 3 H+_p+1 => diphosphate + geranylgeranyl diphosphate | lipid particle | 2.5.1.29, 2.5.1.- | YALI1_C26036g [YALI1C26036g] or YALI1_D21543g [YALI1D21543g] | -
R218: cis-prenyltransferase step 02 | isopentenyl diphosphate + geranylgeranyl diphosphate => diphosphate + pentaprenyl diphosphate | lipid particle | 2.5.1.81, 2.5.1.- | YALI1_C26036g [YALI1C26036g] or YALI1_D21543g [YALI1D21543g] | -
R219: cis-prenyltransferase step 03 | isopentenyl diphosphate + pentaprenyl diphosphate => diphosphate + hexaprenyl diphosphate | lipid particle | 2.5.1.- | YALI1_C26036g [YALI1C26036g] or YALI1_D21543g [YALI1D21543g] | -
R220: cis-prenyltransferase step 04 | isopentenyl diphosphate + hexaprenyl diphosphate => diphosphate + heptaprenyl diphosphate | lipid particle | 2.5.1.- | YALI1_C26036g [YALI1C26036g] or YALI1_D21543g [YALI1D21543g] | -
R221: cis-prenyltransferase step 05 | isopentenyl diphosphate + heptaprenyl diphosphate => diphosphate + octaprenyl diphosphate | lipid particle | 2.5.1.- | YALI1_C26036g [YALI1C26036g] or YALI1_D21543g [YALI1D21543g] | -
R222: cis-prenyltransferase step 06 | isopentenyl diphosphate + octaprenyl diphosphate => diphosphate + nonaprenyl diphosphate | lipid particle | 2.5.1.85, 2.5.1.- | YALI1_C26036g [YALI1C26036g] or YALI1_D21543g [YALI1D21543g] | -
R223: cis-prenyltransferase step 07 | isopentenyl diphosphate + nonaprenyl diphosphate => diphosphate + decaprenyl diphosphate | lipid particle | 2.5.1.- | YALI1_C26036g [YALI1C26036g] or YALI1_D21543g [YALI1D21543g] | -
R224: cis-prenyltransferase step 08 | isopentenyl diphosphate + decaprenyl diphosphate => diphosphate + undecaprenyl diphosphate | lipid particle | 2.5.1.87, 2.5.1.- | YALI1_C26036g [YALI1C26036g] or YALI1_D21543g [YALI1D21543g] | -
R225: cis-prenyltransferase step 09 | isopentenyl diphosphate + undecaprenyl diphosphate => diphosphate + dodecaprenyl diphosphate | lipid particle | 2.5.1.87, 2.5.1.- | YALI1_C26036g [YALI1C26036g] or YALI1_D21543g [YALI1D21543g] | -
R226: cis-prenyltransferase step 10 | isopentenyl diphosphate + dodecaprenyl diphosphate => diphosphate + tridecaprenyl diphosphate | lipid particle | 2.5.1.87, 2.5.1.- | YALI1_C26036g [YALI1C26036g] or YALI1_D21543g [YALI1D21543g] | -
R227: cis-prenyltransferase step 11 | isopentenyl diphosphate + tridecaprenyl diphosphate => diphosphate + tetradecaprenyl diphosphate | lipid particle | 2.5.1.87, 2.5.1.- | YALI1_C26036g [YALI1C26036g] or YALI1_D21543g [YALI1D21543g] | -
R228: cis-prenyltransferase step 12 | isopentenyl diphosphate + tetradecaprenyl diphosphate => diphosphate + pentadecaprenyl diphosphate | lipid particle | 2.5.1.87, 2.5.1.- | YALI1_C26036g [YALI1C26036g] or YALI1_D21543g [YALI1D21543g] | -
R229: cis-prenyltransferase step 13 | isopentenyl diphosphate + pentadecaprenyl diphosphate => diphosphate + hexadecaprenyl diphosphate | lipid particle | 2.5.1.87, 2.5.1.- | YALI1_C26036g [YALI1C26036g] or YALI1_D21543g [YALI1D21543g] | -
R230: cis-prenyltransferase step 14 | isopentenyl diphosphate + hexadecaprenyl diphosphate <=> diphosphate + heptadecaprenyl diphosphate | lipid particle | 2.5.1.87, 2.5.1.- | YALI1_C26036g [YALI1C26036g] or YALI1_D21543g [YALI1D21543g] | -
R231: cis-prenyltransferase step 15 | isopentenyl diphosphate + heptadecaprenyl diphosphate <=> diphosphate + octadecaprenyl diphosphate | lipid particle | 2.5.1.87, 2.5.1.- | YALI1_C26036g [YALI1C26036g] or YALI1_D21543g [YALI1D21543g] | -
R232: cis-prenyltransferase step 16 | isopentenyl diphosphate + octadecaprenyl diphosphate => diphosphate + nonadecaprenyl diphosphate | lipid particle | 2.5.1.87, 2.5.1.- | YALI1_C26036g [YALI1C26036g] or YALI1_D21543g [YALI1D21543g] | -
R233: cis-prenyltransferase step 17 | isopentenyl diphosphate + nonadecaprenyl diphosphate => diphosphate + icosaprenyl diphosphate | lipid particle | 2.5.1.87, 2.5.1.- | YALI1_C26036g [YALI1C26036g] or YALI1_D21543g [YALI1D21543g] | -
R234: cis-prenyltransferase step 18 | isopentenyl diphosphate + icosaprenyl diphosphate => diphosphate + henicosaprenyl diphosphate | lipid particle | 2.5.1.87, 2.5.1.- | YALI1_C26036g [YALI1C26036g] or YALI1_D21543g [YALI1D21543g] | -
R235: cis-prenyltransferase step 19 | isopentenyl diphosphate + henicosaprenyl diphosphate => diphosphate + docosaprenyl diphosphate | lipid particle | 2.5.1.87, 2.5.1.- | YALI1_C26036g [YALI1C26036g] or YALI1_D21543g [YALI1D21543g] | -
R282: dimethylallyltranstransferase | isopentenyl diphosphate + prenyl diphosphate + 3 H+_p+1 => diphosphate + geranyl diphosphate | cytoplasm | 2.5.1.1, 2.5.1.10 | YALI1_E06759g [YALI1E06759g] | -
R322: geranyltranstransferase | isopentenyl diphosphate + geranyl diphosphate => diphosphate + farnesyl diphosphate + 3 H+_p+1 | cytoplasm | 2.5.1.10, 2.5.1.1 | YALI1_E06759g [YALI1E06759g] | -
R295: farnesyltranstransferase | isopentenyl diphosphate + farnesyl diphosphate + 3 H+_p+1 => diphosphate + geranylgeranyl diphosphate | cytoplasm | 2.5.1.29 | YALI1_D21022g [YALI1D21022g] | -
R321: geranylgeranyltranstransferase | isopentenyl diphosphate + geranylgeranyl diphosphate => diphosphate + pentaprenyl diphosphate | cytoplasm | 2.5.1.-, 2.5.1.81 | - | -
R410: hydroxymethylglutaryl CoA reductase | 2 H+_p+1 + 2 NADPH + 3-hydroxy-3-methylglutaryl-CoA => 2 NADP(+)_C21H28N7O17P3 + CoA + (R)-mevalonate | cytoplasm | 1.1.1.34 | YALI1_E05731g [YALI1E05731g] | -
R553: mevalonate kinase (atp) | ATP + (R)-mevalonate => ADP + (R)-5-phosphomevalonic acid | cytoplasm | 2.7.1.36 | YALI1_B21004g [YALI1B21004g] | -
R646: phosphomevalonate kinase | ATP + (R)-5-phosphomevalonic acid => ADP + (R)-5-diphosphomevalonic acid | cytoplasm | 2.7.4.2 | COBRAProtein569 [YALI1E07506g] | -
R557: mevalonate pyrophoshate decarboxylase | ATP + (R)-5-diphosphomevalonic acid => phosphate + CO2 + ADP + isopentenyl diphosphate | cytoplasm | 4.1.1.33 | YALI1_F08363g [YALI1F08363g] | -
R495: isopentenyl-diphosphate D-isomerase | isopentenyl diphosphate <=> prenyl diphosphate + 3 H+_p+1 | cytoplasm | 5.3.3.2 | YALI1_F06018g [YALI1F06018g] | -
R2180: (2E,6E)-farnesyl-diphosphate:isopentenyl-diphosphate cistransferase (adding 10-55 isopentenyl units) | 2 H+_p+1 + isopentenyl diphosphate + trans,trans-Farnesyl diphosphate => diphosphate + Dehydrodolichol diphosphate | cytoplasm | 2.5.1.- | YALI1_C26036g [YALI1C26036g] or YALI1_D21543g [YALI1D21543g] | -
R2178: NO NAME | 6.5 oxygen + Dehydrodolichol diphosphate => 3 H2O + 5 CO2 + Dolichyl diphosphate | cytoplasm | - | - | -
R2179: Geranyl-diphosphate:isopentenyl-diphosphate geranyltrans-transferase | isopentenyl diphosphate + geranyl diphosphate => diphosphate + trans,trans-Farnesyl diphosphate | cytoplasm | 2.5.1.1, 2.5.1.10 | YALI1_D21022g [YALI1D21022g] or YALI1_E06759g [YALI1E06759g] | -
R554: mevalonate kinase (ctp) | CTP + (R)-mevalonate => CDP + (R)-5-phosphomevalonic acid | cytoplasm | 2.7.1.36 | YALI1_B21004g [YALI1B21004g] | -
R555: mevalonate kinase (gtp) | GTP + (R)-mevalonate => GDP + (R)-5-phosphomevalonic acid | cytoplasm | 2.7.1.36 | YALI1_B21004g [YALI1B21004g] | -
R556: mevalonate kinase (UTP) | UTP + (R)-mevalonate => UDP + (R)-5-phosphomevalonic acid | cytoplasm | 2.7.1.36 | YALI1_B21004g [YALI1B21004g] | -

Genes: YALI1_C26036g, YALI1_D21543g, YALI1_E06759g, YALI1_D21022g, YALI1_E05731g, YALI1_F06018g, YALI1_B21004g, YALI1_F08363g, COBRAProtein569